Path2Models BMID000000140649: Tryptophan metabolism
Organism: Desulfohalobium retbaense (strain DSM 5692)
3 reactions and 3 genes.
The model assigns no subsystems; reactions are grouped by the KEGG pathway of their KEGG reaction, so a group may be only a fragment of its pathway. Arrows are two-way because the pipeline did not curate directions.

- H(+) + NADH(2-) + acetoacetyl-CoA(4-) ⇌ (S)-3-hydroxybutanoyl-CoA(4-) + NAD(+) in the intracellular. (S)-3-Hydroxybutanoyl-CoA:NAD+ oxidoreductase (EC 1.1.1.157, 1.1.1.211, 1.1.1.35), encoded by Dret_0345.
- H(+) + indole-3-acetonitrile + 2 H2O ⇌ H(+) + NH4(+) + indole-3-acetate in the intracellular. 3-Indoleacetonitrile aminohydrolase (EC 3.5.5.1), encoded by MetaCyc_GHRJ_1514_MONOMER or MetaCyc_GHRJ_2483_MONOMER.
- H2O + quinolinate(2-) ⇌ cis,cis-2-amino-3-(3-oxoprop-1-enyl)but-2-enedioate in the intracellular. R04293, no gene assigned.